One subsystem of KBase model GCF_000875755.1, a genome-scale metabolic model of Mycoplasma yeatsii GM274B: 10 reactions.
The model file names no subsystems; reactions are grouped by the subsystem or pathway that their identifiers have in BiGG, VMH, KEGG or MetaCyc, so a group may be only a fragment of its pathway.

reaction | equation | compartment | EC | gene rule | PMID
trans-cinnamate,NADPH:oxygen oxidoreductase (4-hydroxylating) | H2O + NADP + 4-Coumarate → NADPH + O2 + H+ + (E)-Cinnamate | cytosol | 1.14.13.11 | - | -
S-adenosyl-L-methionine:3-(all-trans-octaprenyl)benzene-1,2-diol 2-O-methyltransferase | S-Adenosyl-L-methionine + 2-Octaprenyl-6-hydroxyphenol → S-Adenosyl-homocysteine + H+ + 2-Octaprenyl-6-methoxyphenol | cytosol | 2.1.1.222 | - | -
rxn03397_c0 | S-Adenosyl-L-methionine + 2-Octaprenyl-6-methoxy-1,4-benzoquinone → S-Adenosyl-homocysteine + H+ + 2-Octaprenyl-3-methyl-6-methoxy-1,4-benzoquinone | cytosol | 2.1.1.201 | - | -
2-Octaprenyl-3-methyl-6-methoxy-1,4-benzoquinone ,NADPH2:oxygen oxidoreductase | NADPH + O2 + H+ + 2-Octaprenyl-3-methyl-6-methoxy-1,4-benzoquinone → H2O + NADP + 2-Octaprenyl-3-methyl-5-hydroxy-6-methoxy-1,4-benzoquinone | cytosol | 1.14.13.- | - | -
3-demethylubiquinone-9 3-o-methyltransferase | S-Adenosyl-L-methionine + 2-Octaprenyl-3-methyl-5-hydroxy-6-methoxy-1,4-benzoquinone → S-Adenosyl-homocysteine + H+ + Ubiquinone-8 | cytosol | 2.1.1.64 | - | -
(1R,6R)-6-hydroxy-2-succinylcyclohexa-2,4-diene-1-carboxylate hydrolyase (2-succinylbenzoate-forming) | SHCHC → H2O + Succinylbenzoate | cytosol | 4.2.1.113 | - | -
O-Succinylbenzoate:CoA ligase (AMP-forming) | ATP + CoA + Succinylbenzoate → PPi + AMP + H+ + Succinylbenzoyl-CoA | cytosol | 6.2.1.26 | - | -
O-Succinylbenzoyl-CoA 1,4-dihydroxy-2-naphthoate-lyase | Succinylbenzoyl-CoA → CoA + 1-4-Dihydroxy-2-naphthoate | cytosol | 4.1.3.36 | - | -
all-trans-octaprenyl-diphosphate:4-hydroxybenzoate 3-octaprenyltransferase | 4-Hydroxybenzoate + Farnesylfarnesylgeraniol → PPi + H+ + 3-Octaprenyl-4-hydroxybenzoate | cytosol | 2.5.1.-, 2.5.1.39 | - | -
3-octaprenyl-4-hydroxybenzoate carboxy-lyase | H+ + 3-Octaprenyl-4-hydroxybenzoate → CO2 + 2-Octaprenylphenol | cytosol | 4.1.1.- | - | -

Subsystem: Ubiquinone and other terpenoid-quinone biosynthesis